Reactions with no subsystem in Pseudomonas putida KT2440
Subsystem of lb-wt_transition_phaseContext_Model (extrevaro/e-merlin), a genome-scale metabolic model of Pseudomonas putida KT2440. It holds 9 reactions and 16 genes.

1. Catalase  periplasm (CATpp)
   2 Hydrogen peroxide -> 2 H2O + O2  (periplasm)
   Genes: PP_0481 or PP_2887

2. Dihydromonapterin reductase (DHMPTRx)
   Dihydromonapterin + H+ + NADH -> NAD+ + Tetrahydromonapterin  (cytosol)
   Genes: PP_2432

3. Glutaredoxin reductase (GRXR), EC 1.8.4.2
   Glutaredoxin (oxidized) + 2 Reduced glutathione -> Glutaredoxin (reduced) + Oxidized glutathione  (cytosol)
   Genes: PP_2958 or PP_5054

4. NADH peroxidase (NADHPO), EC 1.11.1.1
   H+ + Hydrogen peroxide + NADH -> 2 H2O + NAD+  (cytosol)
   Genes: PP_2439 and PP_2440

5. L Aminoacid acyltransferase (MTSOXINACT)
   Acetyl-CoA + Methionine sulfoximine -> CoA + H+ + N Acetylmethionine sulfoximine  (cytosol)
   Genes: PP_4846

6. L Phosphinothricin N acyltransferase (PPTRNACT)
   Acetyl-CoA + L Phosphinothricin -> CoA + H+ + N Acetylphosphinothricin  (cytosol)
   Genes: PP_1924

7. DsbC:glutathione thiotransferase (DSBCGT)
   Protein disulfide isomerase II (oxidized) + 2 Reduced glutathione -> Protein disulfide isomerase II (reduced) + Oxidized glutathione  (periplasm)
   Genes: PP_1469

8. DsbD reductase (DSBDR)
   Fused thiol:disulfide interchange protein (oxidized) + Reduced thioredoxin -> Fused thiol:disulfide interchange protein (reduced) + Oxidized thioredoxin  (cytosol)
   Genes: (PP_0510 and PP_0561) or (PP_0510 and PP_4235) or (PP_0561 and PP_5069) or (PP_0561 and PP_5215) or (PP_4235 and PP_5069) or (PP_4235 and PP_5215)

9. DsbG:glutathione thiotransferase (DSBGGT)
   Periplasmic disulfide isomerase/thiol-disulphide oxidase (oxidized) + 2 Reduced glutathione -> Periplasmic disulfide isomerase/thiol-disulphide oxidase (reduced) + Oxidized glutathione  (periplasm)
   Genes: PP_4237